mevalonate pathway I in an organism or community that the file does not name
Subsystem of Leptolyngbya_sp.O-77 (paromita98/RECONSTRUCTION-OF-GENOME-SCALE-METABOLIC-MODEL), a genome-scale metabolic model of an organism or community that the file does not name. It holds 3 reactions and 2 genes.

- Isopentenyldiphosphate <=> DMAPP in the cytosol. Isopentenyl-diphosphate delta3-delta2-isomerase (EC 5.3.3.2), encoded by NZ_AP017367_1_1048203_1049228.
- 2 H+ + 2 NADPH + HMG-CoA => 2 NADP + CoA + Mevalonic acid in the cytosol. (R)-Mevalonate:NADP+ oxidoreductase (CoA acylating) (EC 1.1.1.34), encoded by NZ_AP017367_1_4398980_4399909.
- Isopentenyl phosphate <=> DMAP in the cytosol. Isopentenyl phosphate isomerase (EC 5.3.3.2), encoded by NZ_AP017367_1_1048203_1049228.

Genes: NZ_AP017367_1_1048203_1049228, NZ_AP017367_1_4398980_4399909